Pathway: Flagellar assembly - Bacillus sp. E25
KEGG pathway baez02040
Organism: Bacillus sp. E25 (Prokaryotes > Bacteria > Bacilli > Bacillus)
The steps and any description are KEGG's general ones. This genome's genes are matched to them by orthology.
Class: Cellular Processes > Cell motility

[Genes]
* fliE (DPQ26_08645): (GenBank) flagellar hook-basal body complex protein FliE [K02408]
* fliF (DPQ26_08650): (GenBank) flagellar basal body M-ring protein FliF [K02409]
* fliG (DPQ26_08655): (GenBank) flagellar motor switch protein FliG [K02410]
* fliH (DPQ26_08660): (GenBank) flagellar assembly protein H [K02411]
* fliI (DPQ26_08665): (GenBank) flagellar protein export ATPase FliI [K02412; EC 7.4.2.8]
* fliM (DPQ26_08730): (GenBank) flagellar motor switch protein FliM [K02416]
* fliY (DPQ26_08575): (GenBank) flagellar motor switch phosphatase FliY [K02417]
* DPQ26_08725: flagellar motor switch protein FliN [K02417]
* fliN (DPQ26_08735): (GenBank) flagellar motor switch protein FliN [K02417]
* DPQ26_08745: flagellar biosynthetic protein FliP [K02419]
* DPQ26_08750: flagellar export apparatus protein FliQ [K02420]
* fliR (DPQ26_08755): (GenBank) flagellar type III secretion system protein FliR [K02421]
* DPQ26_08765: flagellar biosynthesis protein FlhA [K02400]
* flhB (DPQ26_08760): (GenBank) flagellar type III secretion system protein FlhB [K02401]
* flgB (DPQ26_08635): (GenBank) flagellar basal body rod protein FlgB [K02387]
* flgC (DPQ26_08640): (GenBank) flagellar basal body rod protein FlgC [K02388]
* DPQ26_08680: flagellar hook assembly protein FlgD [K02389]
* DPQ26_08685: flagellar hook protein FlgE [K02390]
* flgG (DPQ26_08775): (GenBank) flagellar basal-body rod protein FlgG [K02392]
* flgK (DPQ26_08610): (GenBank) flagellar hook-associated protein FlgK [K02396]
* DPQ26_08615: flagellar hook-associated protein 3 [K02397]
* DPQ26_08710: flagellin [K02406]
* DPQ26_08715: flagellin [K02406]
* DPQ26_08620: flagellar hook-associated protein 2 [K02407]
* DPQ26_08625: flagellar protein FliS [K02422]
* DPQ26_08555: flagellar motor protein MotP [K02556]
* motA (DPQ26_25440): (GenBank) flagellar motor protein MotA [K02556]
* DPQ26_08560: flagellar motor protein MotS [K02557]
* motB (DPQ26_25435): (GenBank) flagellar motor protein MotB [K02557]
* DPQ26_04565: amino acid ABC transporter substrate-binding protein [K02424]
* DPQ26_17160: sigma-70 family RNA polymerase sigma factor [K03086]
* rpoD (DPQ26_24400): (GenBank) RNA polymerase sigma factor RpoD [K03086]
* DPQ26_28570: RNA polymerase factor sigma-54 [K03092]
